1496.5998.PATRIC.KEGGprot.bhi (csbl/cdifficile_diet_interactions): Transport
Organism: an organism or community that the file does not name
41 reactions.
The model file names no subsystems; reactions are grouped by the subsystem or pathway that their identifiers have in BiGG, VMH, KEGG or MetaCyc, so a group may be only a fragment of its pathway.

- BIOT [extracellular] <=> BIOT [cytosol]. TRANS-RXN0-240.cp, no gene assigned.
- 2 L-Methionine [extracellular] + 2 H+ [extracellular] <=> 2 L-Methionine [cytosol] + 2 H+ [cytosol]. Cotransport of L-methionine and H+, no gene assigned.
- Sulfite [extracellular] + H+ [extracellular] <=> H+ [cytosol] + Sulfite [cytosol]. sulfate transport exchange via proton symport, no gene assigned.
- Trithionate [extracellular] + Ubiquinol-8 [extracellular] <=> Sulfite [cytosol] + H2S2O3 [cytosol] + Ubiquinone-8 [cytosol]. Trithionate Reductase, no gene assigned.
- 4 H+ [extracellular] <=> 4 H+ [cytosol]. RXN0-5267.cp, no gene assigned.
- Mg [extracellular] <=> Mg [cytosol]. magnesium transport in/out via permease (no H+) (EC 1.A.35.-.-), no gene assigned.
- 2 Na+ [extracellular] + 3 H+ [extracellular] <=> 2 Na+ [cytosol] + 3 H+ [cytosol]. sodium proton antiporter (H:NA is 1.5) (periplasm), no gene assigned.
- L-Tyrosine [extracellular] <=> L-Tyrosine [cytosol]. L-tyrosine transport via diffusion (extracellular to periplasm), no gene assigned.
- Pyridoxol [extracellular] + H2O [cytosol] + ATP [cytosol] => ADP [cytosol] + Phosphate [cytosol] + H+ [cytosol] + Pyridoxol [cytosol]. Pyridoxine active transporter, no gene assigned.
- 3 Ubiquinol-8 [extracellular] + H+ [extracellular] + Nitrite [extracellular] => 2 H2O [cytosol] + NH3 [cytosol] + 3 Ubiquinone-8 [cytosol]. nitrite Reductase (Ubiquinole-8, periplasm), no gene assigned.
- Ca2+ [extracellular] <=> Ca2+ [cytosol]. calcium (Ca+2) transport via diffusion (extracellular to periplasm), no gene assigned.
- L-Proline [extracellular] + L-Glutamate [extracellular] <=> L-Glutamate [cytosol] + L-Proline [cytosol]. -, no gene assigned.
- Sucrose [extracellular] <=> Sucrose [cytosol]. Trans-Rxnbwi-115454.Ce, no gene assigned.
- Cytosine [extracellular] <=> Cytosine [cytosol]. cytosine transport via diffusion (extracellular to periplasm), no gene assigned.
- L-Valine [extracellular] <=> L-Valine [cytosol]. Trans-Rxnbwi-115362.Ce.Maizeexp.Val_Val, no gene assigned.
- Nicotinamide [extracellular] <=> Nicotinamide [cytosol]. Nicotinamide Transport, no gene assigned.
- L-Tryptophan [extracellular] <=> L-Tryptophan [cytosol]. tryptophan uptake, no gene assigned.
- PAN [extracellular] <=> PAN [cytosol]. Pantothenate transport via diffusion (extracellular to periplasm), no gene assigned.
- Mn2+ [extracellular] <=> Mn2+ [cytosol]. manganese transport in via permease (no H+), no gene assigned.
- Co2+ [extracellular] <=> Co2+ [cytosol]. cobalt (Co+2) transport via diffusion (extracellular to periplasm), no gene assigned.
- 2 Cl- [extracellular] + H+ [extracellular] <=> H+ [cytosol] + 2 Cl- [cytosol]. Chloride/Proton Antiport, no gene assigned.
- L-Isoleucine [extracellular] <=> L-Isoleucine [cytosol]. L-isoleucine transport via diffusion (extracellular to periplasm), no gene assigned.
- HYXN [extracellular] <=> HYXN [cytosol]. Hypoxanthine transport (periplasm), no gene assigned.
- Riboflavin [extracellular] <=> Riboflavin [cytosol]. Riboflavin permease, no gene assigned.
- L-Lysine [extracellular] <=> L-Lysine [cytosol]. Trans-Rxnbwi-115362.Ce.Maizeexp.Lys_Lys, no gene assigned.
- Folate [extracellular] <=> Folate [cytosol]. Folate Transport (Plasma Membrane), no gene assigned.
- D-glucose-6-phosphate [extracellular] + 2 Phosphate [extracellular] <=> 2 Phosphate [cytosol] + D-glucose-6-phosphate [cytosol]. Glucose-6-phosphate transport via phosphate antiport (periplasm), no gene assigned.
- H+ [extracellular] + D-glucose-6-phosphate [extracellular] <=> H+ [cytosol] + D-glucose-6-phosphate [cytosol]. D-Glucose 6-phosphate transport via proton symport, no gene assigned.
- L-Arginine [extracellular] <=> L-Arginine [cytosol]. L-arginine transport via diffusion (extracellular to periplasm), no gene assigned.
- L-Arginine [extracellular] + L-Glutamine [extracellular] <=> L-Arginine [cytosol] + L-Glutamine [cytosol]. sodium independent glutamine/arginine exchange, no gene assigned.
- 2 H+ [extracellular] + 2 L-Leucine [extracellular] <=> 2 H+ [cytosol] + 2 L-Leucine [cytosol]. Cotransport of L-leucine and H+, no gene assigned.
- 2 L-Phenylalanine [extracellular] + 2 H+ [extracellular] <=> 2 L-Phenylalanine [cytosol] + 2 H+ [cytosol]. Cotransport of L-phenylalanine and H+, no gene assigned.
- 2 H+ [extracellular] + 2 L-Histidine [extracellular] <=> 2 H+ [cytosol] + 2 L-Histidine [cytosol]. Cotransport of L-histidine and H+, no gene assigned.
- H+ [extracellular] + L-Asparagine [extracellular] <=> H+ [cytosol] + L-Asparagine [cytosol]. Trans-Rxnbwi-115637.Ce.Maizeexp.Asn_Asn, no gene assigned.
- 2 Glycine [extracellular] + 2 H+ [extracellular] <=> 2 Glycine [cytosol] + 2 H+ [cytosol]. Cotransport of L-glycine and H+, no gene assigned.
- D-Glucose [extracellular] + Phosphoenolpyruvate [cytosol] => Pyruvate [cytosol] + D-glucose-6-phosphate [cytosol]. D-glucose transport via PEP:Pyr PTS (periplasm), no gene assigned.
- L-Aspartate [extracellular] + H+ [extracellular] <=> L-Aspartate [cytosol] + H+ [cytosol]. Trans-Rxnbwi-115637.Ce.Maizeexp.L-Aspartate_L-Aspartate, no gene assigned.
- 2 L-Alanine [extracellular] + 2 H+ [extracellular] <=> 2 L-Alanine [cytosol] + 2 H+ [cytosol]. Cotransport of L-alanine and H+, no gene assigned.
- 2 H+ [extracellular] + 2 L-Cysteine [extracellular] <=> 2 H+ [cytosol] + 2 L-Cysteine [cytosol]. Cotransport of L-cysteine and H+, no gene assigned.
- L-Threonine [extracellular] <=> L-Threonine [cytosol]. L-threonine transport via diffusion (extracellular to periplasm), no gene assigned.
- 2 L-Serine [extracellular] + 2 H+ [extracellular] <=> 2 L-Serine [cytosol] + 2 H+ [cytosol]. Cotransport of L-serine and H+, no gene assigned.